Amino sugar and nucleotide sugar metabolism in an organism or community that the file does not name
Subsystem of Tepidimicrobiaceae_MAG_07__testmultiplegenomes_RAST_fbamodel_SEED_model (TheMEMOLab/SalmonMicrobialGenomeAtlas_SMGA), a genome-scale metabolic model of an organism or community that the file does not name. It holds 8 reactions and 10 genes.
The model file names no subsystems; reactions are grouped by the subsystem or pathway that their identifiers have in BiGG, VMH, KEGG or MetaCyc, so a group may be only a fragment of its pathway.

1. UDP-N-acetylmuramate:NADP+ oxidoreductase, EC 1.1.1.158, 1.3.1.98
   NADP + UDP-MurNAc <-> NADPH + H+ + UDP-N-acetylglucosamine enolpyruvate  (cytosol_0)
   Genes: Tepidimicrobiaceae_MAG_07__testmultiplegenomes.RAST.CDS.2788

2. Acetyl-CoA:D-glucosamine-1-phosphate N-acetyltransferase, EC 2.3.1.157
   Acetyl-CoA + D-Glucosamine1-phosphate -> CoA + H+ + N-Acetyl-D-glucosamine1-phosphate  (cytosol_0)
   Genes: Tepidimicrobiaceae_MAG_07__testmultiplegenomes.RAST.CDS.3729 and Tepidimicrobiaceae_MAG_07__testmultiplegenomes.RAST.CDS.3729

3. UTP:N-acetyl-alpha-D-glucosamine-1-phosphate uridylyltransferase, EC 2.7.7.23
   UTP + N-Acetyl-D-glucosamine1-phosphate -> PPi + UDP-N-acetylglucosamine  (cytosol_0)
   Genes: Tepidimicrobiaceae_MAG_07__testmultiplegenomes.RAST.CDS.3729 and Tepidimicrobiaceae_MAG_07__testmultiplegenomes.RAST.CDS.3729

4. UDP-N-acetyl-D-glucosamine 2-epimerase, EC 3.2.1.183, 5.1.3.14
   H2O + UDP-N-acetylglucosamine -> UDP + N-Acetyl-D-mannosamine  (cytosol_0)
   Genes: Tepidimicrobiaceae_MAG_07__testmultiplegenomes.RAST.CDS.3599 or Tepidimicrobiaceae_MAG_07__testmultiplegenomes.RAST.CDS.2118 or Tepidimicrobiaceae_MAG_07__testmultiplegenomes.RAST.CDS.4047

5. UDP-N-acetyl-D-glucosamine 2-epimerase, EC 5.1.3.14
   UDP-N-acetylglucosamine <-> UDP-N-acetyl-D-mannosamine  (cytosol_0)
   Genes: Tepidimicrobiaceae_MAG_07__testmultiplegenomes.RAST.CDS.3599 or Tepidimicrobiaceae_MAG_07__testmultiplegenomes.RAST.CDS.2118 or Tepidimicrobiaceae_MAG_07__testmultiplegenomes.RAST.CDS.4047

6. Phosphoenolpyruvate UDP N acetyl D glucosamine 1 carboxyvinyl transferase, EC 2.5.1.7
   UDP-N-acetylglucosamine + Phosphoenolpyruvate -> Phosphate + UDP-N-acetylglucosamine enolpyruvate  (cytosol_0)
   Genes: Tepidimicrobiaceae_MAG_07__testmultiplegenomes.RAST.CDS.2574 or Tepidimicrobiaceae_MAG_07__testmultiplegenomes.RAST.CDS.2105 or Tepidimicrobiaceae_MAG_07__testmultiplegenomes.RAST.CDS.2121

7. D-Glucosamine 1-phosphate 1,6-phosphomutase, EC 5.4.2.10
   D-Glucosamine1-phosphate <-> D-Glucosamine phosphate  (cytosol_0)
   Genes: Tepidimicrobiaceae_MAG_07__testmultiplegenomes.RAST.CDS.3315

8. D glucosamine 6 phosphate aminohydrolase ketol isomerizing, EC 3.5.99.6
   H2O + D-Glucosamine phosphate -> NH3 + D-fructose-6-phosphate  (cytosol_0)
   Genes: Tepidimicrobiaceae_MAG_07__testmultiplegenomes.RAST.CDS.3158

Genes: Tepidimicrobiaceae_MAG_07__testmultiplegenomes.RAST.CDS.3599, Tepidimicrobiaceae_MAG_07__testmultiplegenomes.RAST.CDS.2118, Tepidimicrobiaceae_MAG_07__testmultiplegenomes.RAST.CDS.4047, Tepidimicrobiaceae_MAG_07__testmultiplegenomes.RAST.CDS.3158, Tepidimicrobiaceae_MAG_07__testmultiplegenomes.RAST.CDS.2788, Tepidimicrobiaceae_MAG_07__testmultiplegenomes.RAST.CDS.2574, Tepidimicrobiaceae_MAG_07__testmultiplegenomes.RAST.CDS.2105, Tepidimicrobiaceae_MAG_07__testmultiplegenomes.RAST.CDS.2121, Tepidimicrobiaceae_MAG_07__testmultiplegenomes.RAST.CDS.3729, Tepidimicrobiaceae_MAG_07__testmultiplegenomes.RAST.CDS.3315